Carbon fixation in photosynthetic organisms - Cryptococcus deneoformans B-3501A
KEGG pathway cnb00710
Organism: Cryptococcus deneoformans B-3501A (Eukaryotes > Fungi > Basidiomycetes > Tremellomycetes)
The steps and any description are KEGG's general ones. This genome's genes are matched to them by orthology.
Class: Metabolism > Energy metabolism

[Reductive pentose phosphate cycle (Calvin cycle) (module M00165, partly present)]
(1) CO2 + D-Ribulose 1,5-bisphosphate => 3-Phospho-D-glycerate. Reaction R00024. No gene is listed for this step.
(2) 3-Phospho-D-glycerate => 3-Phospho-D-glyceroyl phosphate. ATP + 3-Phospho-D-glycerate <=> ADP + 3-Phospho-D-glyceroyl phosphate (R01512, EC 2.7.2.3). Catalysed by phosphoglycerate kinase: CNBG2530.
(3) 3-Phospho-D-glyceroyl phosphate => D-Glyceraldehyde 3-phosphate. D-Glyceraldehyde 3-phosphate + Orthophosphate + NAD+ <=> 3-Phospho-D-glyceroyl phosphate + NADH + H+ (R01061, EC 1.2.1.12). Catalysed by glyceraldehyde 3-phosphate dehydrogenase (phosphorylating): CNBH0320, CNBF1640.
(4) D-Glyceraldehyde 3-phosphate <=> Glycerone phosphate (R01015, EC 5.3.1.1). Catalysed by triosephosphate isomerase (TIM): CNBE5000.
(5) D-Glyceraldehyde 3-phosphate + Glycerone phosphate => D-Fructose 1,6-bisphosphate. D-Fructose 1,6-bisphosphate <=> Glycerone phosphate + D-Glyceraldehyde 3-phosphate (R01068, EC 4.1.2.13). Catalysed by fructose-bisphosphate aldolase, class II: CNBC5390, CNBB5380.
(6) D-Fructose 1,6-bisphosphate => D-Fructose 6-phosphate. D-Fructose 1,6-bisphosphate + H2O <=> D-Fructose 6-phosphate + Orthophosphate (R00762, EC 3.1.3.11). Catalysed by fructose-1,6-bisphosphatase I: CNBA0460.
(7) D-Fructose 6-phosphate + D-Glyceraldehyde 3-phosphate <=> D-Erythrose 4-phosphate + D-Xylulose 5-phosphate (R01067, EC 2.2.1.1). Catalysed by transketolase: CNBD5360.
(8) D-Erythrose 4-phosphate + Glycerone phosphate => Sedoheptulose 1,7-bisphosphate. Sedoheptulose 1,7-bisphosphate <=> Glycerone phosphate + D-Erythrose 4-phosphate (R01829, EC 4.1.2.13). Catalysed by fructose-bisphosphate aldolase, class II: CNBC5390, CNBB5380.
(9) From the product of step 7: D-Erythrose 4-phosphate + D-Fructose 6-phosphate => Sedoheptulose 7-phosphate + D-Glyceraldehyde 3-phosphate. Sedoheptulose 7-phosphate + D-Glyceraldehyde 3-phosphate <=> D-Erythrose 4-phosphate + D-Fructose 6-phosphate (R08575, EC 2.2.1.2). Catalysed by transaldolase: CNBB0660, CNBK0310.
(10) From the product of step 8: Sedoheptulose 1,7-bisphosphate => Sedoheptulose 7-phosphate. Reaction R01845. No gene is listed for this step.
(11) Sedoheptulose 7-phosphate + D-Glyceraldehyde 3-phosphate <=> D-Ribose 5-phosphate + D-Xylulose 5-phosphate (R01641, EC 2.2.1.1). Catalysed by transketolase: CNBD5360.
(12) D-Ribose 5-phosphate <=> D-Ribulose 5-phosphate (R01056, EC 5.3.1.6). Catalysed by ribose 5-phosphate isomerase A: CNBD1280; ribose 5-phosphate isomerase B: CNBA7880.
(13) From the product of step 11: D-Xylulose 5-phosphate => D-Ribulose 5-phosphate. D-Ribulose 5-phosphate <=> D-Xylulose 5-phosphate (R01529, EC 5.1.3.1). Catalysed by ribulose-phosphate 3-epimerase: CNBA6440.
(14) D-Ribulose 5-phosphate => D-Ribulose 1,5-bisphosphate. Reaction R01523. No gene is listed for this step.

[C4-dicarboxylic acid cycle, phosphoenolpyruvate carboxykinase type (module M00170, partly present)]
(1) Phosphoenolpyruvate => Oxaloacetate. Reaction R00345. No gene is listed for this step.
(2) Oxaloacetate <=> L-Aspartate. L-Aspartate + 2-Oxoglutarate <=> Oxaloacetate + L-Glutamate (R00355, EC 2.6.1.1). Catalysed by aspartate aminotransferase, mitochondrial: CNBM0840, CNBE1690, CNBM0360.
(3) L-Aspartate <=> Oxaloacetate. Reaction R00355 (CNBM0840, CNBE1690, CNBM0360), as in step 2 of module M00170.
(4) Oxaloacetate => Phosphoenolpyruvate. ATP + Oxaloacetate <=> ADP + Phosphoenolpyruvate + CO2 (R00341, EC 4.1.1.49). Catalysed by phosphoenolpyruvate carboxykinase (ATP): CNBH3420.

[Further reactions]
* Oxaloacetate => (S)-Malate. (S)-Malate + NAD+ <=> Oxaloacetate + NADH + H+ (R00342, EC 1.1.1.37). Catalysed by malate dehydrogenase: CNBG1280, CNBG1650.
* Pyruvate <=> L-Alanine. L-Alanine + 2-Oxoglutarate <=> Pyruvate + L-Glutamate (R00258, EC 2.6.1.2). Catalysed by alanine transaminase: CNBG3290.
* (S)-Malate <=> Pyruvate + CO2. (S)-Malate + NADP+ <=> Pyruvate + CO2 + NADPH + H+ (R00216, EC 1.1.1.40). Catalysed by malate dehydrogenase (oxaloacetate-decarboxylating)(NADP+): CNBN1010.
